# Cardiolipin Biosynthesis CL(13:0/i-22:0/i-24:0/i-24:0) (SMP0198762)

Organism: Homo sapiens
Category: Metabolite Pathway / Metabolic

## Description
Cardiolipin (CL) is an important component of the inner mitochondrial membrane where it constitutes about 20% of the total lipid composition. It is essential for the optimal function of numerous enzymes that are involved in mitochondrial energy metabolism (Wikipedia). Cardiolipin biosynthesis occurs mainly in the mitochondria, but there also exists an alternative synthesis route for CDP-diacylglycerol that takes place in the endoplasmic reticulum. This second route may supplement this pathway. All membrane-localized enzymes are coloured dark green in the image. First, dihydroxyacetone phosphate (or glycerone phosphate) from glycolysis is used by the cytosolic enzyme glycerol-3-phosphate dehydrogenase [NAD(+)] to synthesize sn-glycerol 3-phosphate. Second, the mitochondrial outer membrane enzyme glycerol-3-phosphate acyltransferase esterifies an acyl-group to the sn-1 position of sn-glycerol 3-phosphate to form 1-acyl-sn-glycerol 3-phosphate (lysophosphatidic acid or LPA). Third, the enzyme 1-acyl-sn-glycerol-3-phosphate acyltransferase converts LPA into phosphatidic acid (PA or 1,2-diacyl-sn-glycerol 3-phosphate) by esterifying an acyl-group to the sn-2 position of the glycerol backbone. PA is then transferred to the inner mitochondrial membrane to continue cardiolipin synthesis. Fourth, magnesium-dependent phosphatidate cytidylyltransferase catalyzes the conversion of PA into CDP-diacylglycerol. Fifth, CDP-diacylglycerol--glycerol-3-phosphate 3-phosphatidyltransferase synthesizes phosphatidylglycerophosphate (PGP). Sixth, phosphatidylglycerophosphatase and protein-tyrosine phosphatase dephosphorylates PGP to form phosphatidylglycerol (PG). Last, cardiolipin synthase catalyzes the synthesis of cardiolipin by transferring a phosphatidyl group from a second CDP-diacylglycerol to PG. It requires a divalent metal cation cofactor.

## Reactions among these elements
1. Dihydroxyacetone phosphate + NADH => Glycerol 3-phosphate + NAD; catalysed by Glycerol-3-phosphate dehydrogenase [NAD(+)], cytoplasmic (GPD1)

## Proteins
Glycerol-3-phosphate dehydrogenase [NAD(+)], cytoplasmic (GPD1, P21695); 1-Acyl-sn-glycerol-3-phosphate acyltransferase epsilon (AGPAT5, Q9NUQ2); Phosphatidate cytidylyltransferase 2 (CDS2, O95674); CDP-diacylglycerol--glycerol-3-phosphate 3-phosphatidyltransferase, mitochondrial (PGS1, Q32NB8); Phosphatidylglycerophosphatase and protein-tyrosine phosphatase 1 (PTPMT1, Q8WUK0); Cardiolipin synthase (CRLS1, Q9UJA2); Glycerol-3-phosphate acyltransferase

## Genes in the diagram
GPAM

## Metabolites
CDP-DG(i-24:0/i-24:0); Coenzyme A; Cytidine monophosphate; Cytidine triphosphate; Dihydroxyacetone phosphate; Glycerol 3-phosphate; Hydrogen Ion; Isodocosanoyl-CoA; NAD; NADH; PG(16:0/16:0); Phosphate; Pyrophosphate; Tridecanoyl-CoA; Water

## References
PMID 16678169, PMID 21173190, PMID 22409430, PMID 16460752, PMID 24549054, PMID 7772607, PMID 14702039, PMID 17974005